A KEGG organism pathway
Organism: Methylobacterium terrae (Prokaryotes > Bacteria > Alphaproteobacteria > Methylobacterium)
Derived from the reference map by orthology, which does not show that the pathway is active here.

Reaction sequence 1:
(1) Pyruvate => (S)-2-Acetolactate. (S)-2-Acetolactate + CO2 <=> 2 Pyruvate (R00226, EC 2.2.1.6). Catalysed by acetolactate synthase I/II/III large subunit: DK419_01885, DK419_03705, DK419_14135, DK419_18115; acetolactate synthase I/III small subunit: DK419_18110.
(2) (S)-2-Acetolactate <=> 3-Hydroxy-3-methyl-2-oxobutanoic acid (R05071, EC 1.1.1.86). Catalysed by ketol-acid reductoisomerase: DK419_18080.
(3) 3-Hydroxy-3-methyl-2-oxobutanoic acid => (R)-2,3-Dihydroxy-3-methylbutanoate. (R)-2,3-Dihydroxy-3-methylbutanoate + NADP+ <=> 3-Hydroxy-3-methyl-2-oxobutanoic acid + NADPH + H+ (R04440, EC 1.1.1.86). Catalysed by ketol-acid reductoisomerase: DK419_18080.
- Alternative to steps 2-3: (S)-2-Acetolactate => (R)-2,3-Dihydroxy-3-methylbutanoate. (R)-2,3-Dihydroxy-3-methylbutanoate + NADP+ <=> (S)-2-Acetolactate + NADPH + H+ (R04439, EC 1.1.1.86). Catalysed by ketol-acid reductoisomerase: DK419_18080.
(4) (R)-2,3-Dihydroxy-3-methylbutanoate => 3-Methyl-2-oxobutanoic acid. (R)-2,3-Dihydroxy-3-methylbutanoate <=> 3-Methyl-2-oxobutanoic acid + H2O (R04441, EC 4.2.1.9). Catalysed by dihydroxy-acid dehydratase: DK419_09055, ilvD (DK419_09285), ilvD (DK419_11185).
(5) 3-Methyl-2-oxobutanoic acid <=> L-Valine. L-Valine + 2-Oxoglutarate <=> 3-Methyl-2-oxobutanoic acid + L-Glutamate (R01214, EC 2.6.1.42). Catalysed by branched-chain amino acid aminotransferase: DK419_03975, DK419_21250, DK419_26790.
(6) New starting compound: 2-Oxobutanoate => (S)-2-Aceto-2-hydroxybutanoate. Pyruvate + 2-Oxobutanoate <=> (S)-2-Aceto-2-hydroxybutanoate + CO2 (R08648, EC 2.2.1.6). Catalysed by acetolactate synthase I/II/III large subunit: DK419_01885, DK419_03705, DK419_14135, DK419_18115; acetolactate synthase I/III small subunit: DK419_18110.
(7) (S)-2-Aceto-2-hydroxybutanoate <=> (R)-3-Hydroxy-3-methyl-2-oxopentanoate (R05069, EC 1.1.1.86). Catalysed by ketol-acid reductoisomerase: DK419_18080.
(8) (R)-3-Hydroxy-3-methyl-2-oxopentanoate => (R)-2,3-Dihydroxy-3-methylpentanoate. (R)-2,3-Dihydroxy-3-methylpentanoate + NADP+ <=> (R)-3-Hydroxy-3-methyl-2-oxopentanoate + NADPH + H+ (R05068, EC 1.1.1.86). Catalysed by ketol-acid reductoisomerase: DK419_18080.
(9) (R)-2,3-Dihydroxy-3-methylpentanoate => (S)-3-Methyl-2-oxopentanoic acid. (R)-2,3-Dihydroxy-3-methylpentanoate <=> (S)-3-Methyl-2-oxopentanoic acid + H2O (R05070, EC 4.2.1.9). Catalysed by dihydroxy-acid dehydratase: DK419_09055, ilvD.
(10) (S)-3-Methyl-2-oxopentanoic acid <=> L-Isoleucine. L-Isoleucine + 2-Oxoglutarate <=> (S)-3-Methyl-2-oxopentanoic acid + L-Glutamate (R02199, EC 2.6.1.42). Catalysed by branched-chain amino acid aminotransferase: DK419_03975, DK419_21250, DK419_26790.

Reaction sequence 2:
(1) L-Aspartate => 4-Phospho-L-aspartate. ATP + L-Aspartate <=> ADP + 4-Phospho-L-aspartate (R00480, EC 2.7.2.4). Catalysed by aspartate kinase: DK419_07815.
(2) 4-Phospho-L-aspartate => L-Aspartate 4-semialdehyde. L-Aspartate 4-semialdehyde + Orthophosphate + NADP+ <=> 4-Phospho-L-aspartate + NADPH + H+ (R02291, EC 1.2.1.11). Catalysed by aspartate-semialdehyde dehydrogenase: DK419_21005.
(3) L-Aspartate 4-semialdehyde => (2S,4S)-4-Hydroxy-2,3,4,5-tetrahydrodipicolinate. L-Aspartate 4-semialdehyde + Pyruvate <=> (2S,4S)-4-Hydroxy-2,3,4,5-tetrahydrodipicolinate + H2O (R10147, EC 4.3.3.7). Catalysed by 4-hydroxy-tetrahydrodipicolinate synthase: DK419_07540, DK419_10310, DK419_15215, DK419_24025, DK419_26040.
(4) (2S,4S)-4-Hydroxy-2,3,4,5-tetrahydrodipicolinate => 2,3,4,5-Tetrahydrodipicolinate. 2,3,4,5-Tetrahydrodipicolinate + NAD+ + H2O <=> (2S,4S)-4-Hydroxy-2,3,4,5-tetrahydrodipicolinate + NADH + H+ (R04198, EC 1.17.1.8). Catalysed by 4-hydroxy-tetrahydrodipicolinate reductase: DK419_22770. Alternatively: 2,3,4,5-Tetrahydrodipicolinate + NADP+ + H2O <=> (2S,4S)-4-Hydroxy-2,3,4,5-tetrahydrodipicolinate + NADPH + H+ (R04199, EC 1.17.1.8). Catalysed by 4-hydroxy-tetrahydrodipicolinate reductase: DK419_22770.
(5) 2,3,4,5-Tetrahydrodipicolinate => N-Succinyl-2-L-amino-6-oxoheptanedioate. Succinyl-CoA + 2,3,4,5-Tetrahydrodipicolinate + H2O <=> CoA + N-Succinyl-2-L-amino-6-oxoheptanedioate (R04365, EC 2.3.1.117). Catalysed by 2,3,4,5-tetrahydropyridine-2,6-dicarboxylate N-succinyltransferase: dapD (DK419_20190).
(6) N-Succinyl-2-L-amino-6-oxoheptanedioate => N-Succinyl-LL-2,6-diaminoheptanedioate. N-Succinyl-LL-2,6-diaminoheptanedioate + 2-Oxoglutarate <=> N-Succinyl-2-L-amino-6-oxoheptanedioate + L-Glutamate (R04475, EC 2.6.1.17). Catalysed by acetylornithine/N-succinyldiaminopimelate aminotransferase: DK419_05585; N-succinyldiaminopimelate aminotransferase: DK419_08220.
(7) N-Succinyl-LL-2,6-diaminoheptanedioate => LL-2,6-Diaminoheptanedioate. N-Succinyl-LL-2,6-diaminoheptanedioate + H2O <=> Succinate + LL-2,6-Diaminoheptanedioate (R02734, EC 3.5.1.18). Catalysed by succinyl-diaminopimelate desuccinylase: DK419_28170.
(8) LL-2,6-Diaminoheptanedioate <=> meso-2,6-Diaminoheptanedioate (R02735, EC 5.1.1.7). Catalysed by diaminopimelate epimerase: DK419_17700.
(9) meso-2,6-Diaminoheptanedioate => L-Lysine. meso-2,6-Diaminoheptanedioate <=> L-Lysine + CO2 (R00451, EC 4.1.1.20). Catalysed by diaminopimelate decarboxylase: lysA (DK419_17495).

Reaction sequence 3 (genes listed for only part of it):
(1) L-Aspartate => 4-Phospho-L-aspartate. Reaction R00480 (DK419_07815), as in step 1 of reaction sequence 2.
(2) 4-Phospho-L-aspartate => L-Aspartate 4-semialdehyde. Reaction R02291 (DK419_21005), as in step 2 of reaction sequence 2.
(3) L-Aspartate 4-semialdehyde => L-Homoserine. L-Homoserine + NAD+ <=> L-Aspartate 4-semialdehyde + NADH + H+ (R01773, EC 1.1.1.3). Catalysed by homoserine dehydrogenase: DK419_18720. Alternatively: L-Homoserine + NADP+ <=> L-Aspartate 4-semialdehyde + NADPH + H+ (R01775, EC 1.1.1.3). Catalysed by homoserine dehydrogenase: DK419_18720.
(4) L-Homoserine => O-Succinyl-L-homoserine. Succinyl-CoA + L-Homoserine <=> CoA + O-Succinyl-L-homoserine (R01777, EC 2.3.1.46). Catalysed by homoserine O-acetyltransferase/O-succinyltransferase: DK419_02340.
(5) O-Succinyl-L-homoserine => L-Cystathionine. O-Succinyl-L-homoserine + L-Cysteine <=> L-Cystathionine + Succinate (R03260, EC 2.5.1.48). Catalysed by cystathionine gamma-synthase: metB (DK419_07220), DK419_19900.
(6) From the product of step 3: L-Homoserine => O-Phospho-L-homoserine. ATP + L-Homoserine <=> ADP + O-Phospho-L-homoserine (R01771, EC 2.7.1.39). Catalysed by homoserine kinase type II: DK419_09330.
(7) O-Phospho-L-homoserine => L-Cystathionine. Reaction R13363. No gene is listed for this step.
(8) L-Cystathionine => L-Homocysteine. L-Cystathionine + H2O <=> L-Homocysteine + Ammonia + Pyruvate (R01286, EC 4.4.1.13). Catalysed by cysteine-S-conjugate beta-lyase: DK419_02085, metC (DK419_26340).
(9) L-Homocysteine => L-Methionine. 5-Methyltetrahydrofolate + L-Homocysteine <=> Tetrahydrofolate + L-Methionine (R00946, EC 2.1.1.13). Catalysed by 5-methyltetrahydrofolate--homocysteine methyltransferase: DK419_01780.

Reaction sequence 4:
(1) 5-Phospho-alpha-D-ribose 1-diphosphate => 1-(5-Phospho-D-ribosyl)-ATP. 1-(5-Phospho-D-ribosyl)-ATP + Diphosphate <=> ATP + 5-Phospho-alpha-D-ribose 1-diphosphate (R01071, EC 2.4.2.17). Catalysed by ATP phosphoribosyltransferase: DK419_20670; ATP phosphoribosyltransferase regulatory subunit: DK419_20665.
(2) 1-(5-Phospho-D-ribosyl)-ATP => Phosphoribosyl-AMP. 1-(5-Phospho-D-ribosyl)-ATP + H2O <=> Phosphoribosyl-AMP + Diphosphate (R04035, EC 3.6.1.31). Catalysed by phosphoribosyl-ATP pyrophosphohydrolase: DK419_11605.
(3) Phosphoribosyl-AMP => 5-(5-Phospho-D-ribosylaminoformimino)-1-(5-phosphoribosyl)-imidazole-4-carboxamide. Phosphoribosyl-AMP + H2O <=> 5-(5-Phospho-D-ribosylaminoformimino)-1-(5-phosphoribosyl)-imidazole-4-carboxamide (R04037, EC 3.5.4.19). Catalysed by phosphoribosyl-AMP cyclohydrolase: DK419_23505.
(4) 5-(5-Phospho-D-ribosylaminoformimino)-1-(5-phosphoribosyl)-imidazole-4-carboxamide <=> N-(5'-Phospho-D-1'-ribulosylformimino)-5-amino-1-(5''-phospho-D-ribosyl)-4-imidazolecarboxamide (R04640, EC 5.3.1.16). Catalysed by phosphoribosylformimino-5-aminoimidazole carboxamide ribotide isomerase: DK419_10815, DK419_11590.
(5) N-(5'-Phospho-D-1'-ribulosylformimino)-5-amino-1-(5''-phospho-D-ribosyl)-4-imidazolecarboxamide => D-erythro-1-(Imidazol-4-yl)glycerol 3-phosphate. N-(5'-Phospho-D-1'-ribulosylformimino)-5-amino-1-(5''-phospho-D-ribosyl)-4-imidazolecarboxamide + L-Glutamine <=> D-erythro-1-(Imidazol-4-yl)glycerol 3-phosphate + 1-(5'-Phosphoribosyl)-5-amino-4-imidazolecarboxamide + L-Glutamate (R04558, EC 4.3.2.10). Catalysed by imidazole glycerol-phosphate synthase subunit HisF: DK419_11600; imidazole glycerol-phosphate synthase subunit HisH: DK419_11585.
(6) D-erythro-1-(Imidazol-4-yl)glycerol 3-phosphate => 3-(Imidazol-4-yl)-2-oxopropyl phosphate. D-erythro-1-(Imidazol-4-yl)glycerol 3-phosphate <=> 3-(Imidazol-4-yl)-2-oxopropyl phosphate + H2O (R03457, EC 4.2.1.19). Catalysed by imidazoleglycerol-phosphate dehydratase: DK419_11575.
(7) 3-(Imidazol-4-yl)-2-oxopropyl phosphate => L-Histidinol phosphate. L-Histidinol phosphate + 2-Oxoglutarate <=> 3-(Imidazol-4-yl)-2-oxopropyl phosphate + L-Glutamate (R03243, EC 2.6.1.9). Catalysed by histidinol-phosphate aminotransferase: DK419_22205.
(8) L-Histidinol phosphate => L-Histidinol. L-Histidinol phosphate + H2O <=> L-Histidinol + Orthophosphate (R03013, EC 3.1.3.15). Catalysed by histidinol-phosphatase: hisN (DK419_03480).
(9) L-Histidinol => L-Histidinal. L-Histidinol + NAD+ <=> L-Histidinal + NADH + H+ (R03012, EC 1.1.1.23). Catalysed by histidinol dehydrogenase: hisD (DK419_20615).
(10) L-Histidinal => L-Histidine. L-Histidinal + H2O + NAD+ <=> L-Histidine + NADH + H+ (R01163, EC 1.1.1.23). Catalysed by histidinol dehydrogenase: hisD.

Reaction sequence 5:
(1) Chorismate => Anthranilate. Chorismate + Ammonia <=> Anthranilate + Pyruvate + H2O (R00985, EC 4.1.3.27). Catalysed by anthranilate synthase component I: trpE (DK419_12920); anthranilate synthase component II: DK419_14175. Alternatively: Chorismate + L-Glutamine <=> Anthranilate + Pyruvate + L-Glutamate (R00986, EC 4.1.3.27). Catalysed by anthranilate synthase component I: trpE; anthranilate synthase component II: DK419_14175.
(2) Anthranilate => N-(5-Phospho-D-ribosyl)anthranilate. N-(5-Phospho-D-ribosyl)anthranilate + Diphosphate <=> Anthranilate + 5-Phospho-alpha-D-ribose 1-diphosphate (R01073, EC 2.4.2.18). Catalysed by anthranilate phosphoribosyltransferase: trpD (DK419_14170).
(3) N-(5-Phospho-D-ribosyl)anthranilate <=> 1-(2-Carboxyphenylamino)-1-deoxy-D-ribulose 5-phosphate (R03509, EC 5.3.1.24). Catalysed by phosphoribosylanthranilate isomerase: DK419_16115.
(4) 1-(2-Carboxyphenylamino)-1-deoxy-D-ribulose 5-phosphate => Indoleglycerol phosphate. 1-(2-Carboxyphenylamino)-1-deoxy-D-ribulose 5-phosphate <=> Indoleglycerol phosphate + CO2 + H2O (R03508, EC 4.1.1.48). Catalysed by indole-3-glycerol phosphate synthase: DK419_14165.
(5) Indoleglycerol phosphate => L-Tryptophan. L-Serine + Indoleglycerol phosphate <=> L-Tryptophan + D-Glyceraldehyde 3-phosphate + H2O (R02722, EC 4.2.1.20). Catalysed by tryptophan synthase alpha chain: DK419_27595; tryptophan synthase beta chain: trpB (DK419_16110).

Reaction sequence 6:
(1) L-Glutamate => N-Acetyl-L-glutamate. Acetyl-CoA + L-Glutamate <=> CoA + N-Acetyl-L-glutamate (R00259, EC 2.3.1.1). Catalysed by glutamate N-acetyltransferase / amino-acid N-acetyltransferase: DK419_06865.
(2) N-Acetyl-L-glutamate => N-Acetyl-L-glutamate 5-phosphate. ATP + N-Acetyl-L-glutamate <=> ADP + N-Acetyl-L-glutamate 5-phosphate (R02649, EC 2.7.2.8). Catalysed by acetylglutamate kinase: argB (DK419_17920).
(3) N-Acetyl-L-glutamate 5-phosphate => N-Acetyl-L-glutamate 5-semialdehyde. N-Acetyl-L-glutamate 5-semialdehyde + Orthophosphate + NADP+ <=> N-Acetyl-L-glutamate 5-phosphate + NADPH + H+ (R03443, EC 1.2.1.38). Catalysed by N-acetyl-gamma-glutamyl-phosphate reductase: DK419_07570.
(4) N-Acetyl-L-glutamate 5-semialdehyde => N-Acetylornithine. N-Acetylornithine + 2-Oxoglutarate <=> N-Acetyl-L-glutamate 5-semialdehyde + L-Glutamate (R02283, EC 2.6.1.11). Catalysed by acetylornithine/N-succinyldiaminopimelate aminotransferase: DK419_05585.
(5) N-Acetylornithine => L-Ornithine. N-Acetylornithine + H2O <=> Acetate + L-Ornithine (R00669, EC 3.5.1.16). Catalysed by acetylornithine deacetylase: argE (DK419_03785), argE (DK419_05610), DK419_08055, argE (DK419_21820). Alternatively: N-Acetylornithine + L-Glutamate <=> L-Ornithine + N-Acetyl-L-glutamate (R02282, EC 2.3.1.35). Catalysed by glutamate N-acetyltransferase / amino-acid N-acetyltransferase: DK419_06865.

Reaction sequence 7:
(1) Glycerone phosphate <=> D-Glyceraldehyde 3-phosphate. D-Glyceraldehyde 3-phosphate <=> Glycerone phosphate (R01015, EC 5.3.1.1). Catalysed by triosephosphate isomerase (TIM): DK419_12930.
(2) D-Glyceraldehyde 3-phosphate <=> 3-Phospho-D-glyceroyl phosphate. D-Glyceraldehyde 3-phosphate + Orthophosphate + NAD+ <=> 3-Phospho-D-glyceroyl phosphate + NADH + H+ (R01061, EC 1.2.1.12). Catalysed by glyceraldehyde 3-phosphate dehydrogenase (phosphorylating): gap (DK419_10565).
(3) 3-Phospho-D-glyceroyl phosphate <=> 3-Phospho-D-glycerate. ATP + 3-Phospho-D-glycerate <=> ADP + 3-Phospho-D-glyceroyl phosphate (R01512, EC 2.7.2.3). Catalysed by phosphoglycerate kinase: pgk (DK419_10575).
(4) 3-Phospho-D-glycerate <=> 2-Phospho-D-glycerate. 2-Phospho-D-glycerate <=> 3-Phospho-D-glycerate (R01518, EC 5.4.2.11). Catalysed by 2,3-bisphosphoglycerate-dependent phosphoglycerate mutase: DK419_22775; 2,3-bisphosphoglycerate-dependent phosphoglycerate mutase: DK419_23885.
(5) 2-Phospho-D-glycerate <=> Phosphoenolpyruvate. 2-Phospho-D-glycerate <=> Phosphoenolpyruvate + H2O (R00658, EC 4.2.1.11). Catalysed by enolase 1/2/3: DK419_25440.
(6) Phosphoenolpyruvate => Pyruvate. ATP + Pyruvate <=> ADP + Phosphoenolpyruvate (R00200, EC 2.7.1.40). Catalysed by pyruvate kinase: pyk (DK419_08090), pyk (DK419_15630), pyk (DK419_25175).

Reaction sequence 8:
(1) D-Fructose 6-phosphate + D-Glyceraldehyde 3-phosphate <=> D-Erythrose 4-phosphate + D-Xylulose 5-phosphate (R01067, EC 2.2.1.1). Catalysed by transketolase: tkt (DK419_06430), DK419_14780, DK419_14785, tkt (DK419_19250).
(2) D-Erythrose 4-phosphate + D-Fructose 6-phosphate <=> Sedoheptulose 7-phosphate + D-Glyceraldehyde 3-phosphate. Sedoheptulose 7-phosphate + D-Glyceraldehyde 3-phosphate <=> D-Erythrose 4-phosphate + D-Fructose 6-phosphate (R08575, EC 2.2.1.2). Catalysed by transaldolase / glucose-6-phosphate isomerase: tal (DK419_05665).
(3) Sedoheptulose 7-phosphate + D-Glyceraldehyde 3-phosphate <=> D-Ribose 5-phosphate + D-Xylulose 5-phosphate (R01641, EC 2.2.1.1). Catalysed by transketolase: tkt, DK419_14780, DK419_14785.
(4) D-Xylulose 5-phosphate <=> D-Ribulose 5-phosphate. D-Ribulose 5-phosphate <=> D-Xylulose 5-phosphate (R01529, EC 5.1.3.1). Catalysed by ribulose-phosphate 3-epimerase: DK419_11875.
(5) D-Ribulose 5-phosphate <=> D-Ribose 5-phosphate. D-Ribose 5-phosphate <=> D-Ribulose 5-phosphate (R01056, EC 5.3.1.6). Catalysed by ribose 5-phosphate isomerase A: DK419_14085; ribose 5-phosphate isomerase B: rpiB (DK419_04710).

Reaction sequence 9:
(1) 3-Phospho-D-glycerate <=> 3-Phosphonooxypyruvate. 3-Phospho-D-glycerate + NAD+ <=> 3-Phosphonooxypyruvate + NADH + H+ (R01513, EC 1.1.1.95). Catalysed by D-3-phosphoglycerate dehydrogenase / 2-oxoglutarate reductase: DK419_07100, DK419_19185.
(2) 3-Phosphonooxypyruvate <=> O-Phospho-L-serine. O-Phospho-L-serine + 2-Oxoglutarate <=> 3-Phosphonooxypyruvate + L-Glutamate (R04173, EC 2.6.1.52). Catalysed by phosphoserine aminotransferase: DK419_07095.
(3) O-Phospho-L-serine => L-Serine. O-Phospho-L-serine + H2O <=> L-Serine + Orthophosphate (R00582, EC 3.1.3.3). Catalysed by phosphoserine phosphatase: serB (DK419_06340).

Reaction sequence 10:
(1) Oxaloacetate + Acetyl-CoA => Citrate. Citrate + CoA <=> Acetyl-CoA + H2O + Oxaloacetate (R00351, EC 2.3.3.1). Catalysed by citrate synthase: gltA (DK419_21665), DK419_27770.
(2) Citrate => Isocitrate. Citrate <=> cis-Aconitate + H2O (R01325, EC 4.2.1.3). Catalysed by aconitate hydratase A / 2-methylisocitrate dehydratase: acnA (DK419_17620). Then: Isocitrate <=> cis-Aconitate + H2O (R01900, EC 4.2.1.3). Catalysed by aconitate hydratase A / 2-methylisocitrate dehydratase: acnA. Alternatively: Citrate <=> Isocitrate (R01324, EC 4.2.1.3). Catalysed by aconitate hydratase A / 2-methylisocitrate dehydratase: acnA.
(3) Isocitrate => 2-Oxoglutarate. Isocitrate + NADP+ <=> Oxalosuccinate + NADPH + H+ (R01899, EC 1.1.1.42). Catalysed by isocitrate dehydrogenase: DK419_03295. Then: Oxalosuccinate <=> 2-Oxoglutarate + CO2 (R00268, EC 1.1.1.42). Catalysed by isocitrate dehydrogenase: DK419_03295. Alternatively: Isocitrate + NADP+ <=> 2-Oxoglutarate + CO2 + NADPH + H+ (R00267, EC 1.1.1.42). Catalysed by isocitrate dehydrogenase: DK419_03295.

Reaction sequence 11:
(1) L-Glutamate => L-Glutamyl 5-phosphate. ATP + L-Glutamate <=> ADP + L-Glutamyl 5-phosphate (R00239, EC 2.7.2.11). Catalysed by glutamate 5-kinase: DK419_18530.
(2) L-Glutamyl 5-phosphate => L-Glutamate 5-semialdehyde. L-Glutamate 5-semialdehyde + Orthophosphate + NADP+ <=> L-Glutamyl 5-phosphate + NADPH + H+ (R03313, EC 1.2.1.41). Catalysed by glutamate-5-semialdehyde dehydrogenase: DK419_28305.
(3) L-Glutamate 5-semialdehyde => (S)-1-Pyrroline-5-carboxylate. L-Glutamate 5-semialdehyde <=> (S)-1-Pyrroline-5-carboxylate + H2O (R03314). Non-enzymatic.
(4) (S)-1-Pyrroline-5-carboxylate => L-Proline. L-Proline + NADP+ <=> (S)-1-Pyrroline-5-carboxylate + NADPH + H+ (R01251, EC 1.5.1.2). Catalysed by pyrroline-5-carboxylate reductase: DK419_21740.

Reaction sequence 12:
(1) Carbamoyl phosphate + L-Ornithine => L-Citrulline. Carbamoyl phosphate + L-Ornithine <=> Orthophosphate + L-Citrulline (R01398, EC 2.1.3.3). Catalysed by ornithine carbamoyltransferase: argF (DK419_05590).
(2) L-Citrulline + L-Aspartate => N-(L-Arginino)succinate. ATP + L-Citrulline + L-Aspartate <=> AMP + Diphosphate + N-(L-Arginino)succinate (R01954, EC 6.3.4.5). Catalysed by argininosuccinate synthase: DK419_21055.
(3) N-(L-Arginino)succinate => L-Arginine + Fumarate. N-(L-Arginino)succinate <=> Fumarate + L-Arginine (R01086, EC 4.3.2.1). Catalysed by argininosuccinate lyase: argH (DK419_22830).

Reaction sequence 13:
(1) L-Serine => O-Acetyl-L-serine. L-Serine + Acetyl-CoA <=> O-Acetyl-L-serine + CoA (R00586, EC 2.3.1.30). Catalysed by serine O-acetyltransferase: cysE (DK419_00785).
(2) O-Acetyl-L-serine + Hydrogen sulfide => L-Cysteine. O-Acetyl-L-serine + Hydrogen sulfide <=> L-Cysteine + Acetate (R00897, EC 2.5.1.47). Catalysed by cysteine synthase: cysK (DK419_05870), DK419_19610.

Reaction sequence 14 (genes listed for only part of it):
(1) Phosphoenolpyruvate + D-Erythrose 4-phosphate => 2-Dehydro-3-deoxy-D-arabino-heptonate 7-phosphate. Phosphoenolpyruvate + D-Erythrose 4-phosphate + H2O <=> 2-Dehydro-3-deoxy-D-arabino-heptonate 7-phosphate + Orthophosphate (R01826, EC 2.5.1.54). Catalysed by 3-deoxy-7-phosphoheptulonate synthase: DK419_14050.
(2) 2-Dehydro-3-deoxy-D-arabino-heptonate 7-phosphate => 3-Dehydroquinate. Reaction R03083. No gene is listed for this step.
(3) 3-Dehydroquinate => 3-Dehydroshikimate. 3-Dehydroquinate <=> 3-Dehydroshikimate + H2O (R03084, EC 4.2.1.10). Catalysed by 3-dehydroquinate dehydratase II: aroQ (DK419_01305).
(4) 3-Dehydroshikimate => Shikimate. Shikimate + NADP+ <=> 3-Dehydroshikimate + NADPH + H+ (R02413, EC 1.1.1.25). Catalysed by shikimate dehydrogenase: DK419_20495.
(5) Shikimate => Shikimate 3-phosphate. ATP + Shikimate <=> ADP + Shikimate 3-phosphate (R02412, EC 2.7.1.71). Catalysed by shikimate kinase: DK419_06395.
(6) Shikimate 3-phosphate => 5-O-(1-Carboxyvinyl)-3-phosphoshikimate. Phosphoenolpyruvate + Shikimate 3-phosphate <=> Orthophosphate + 5-O-(1-Carboxyvinyl)-3-phosphoshikimate (R03460, EC 2.5.1.19). Catalysed by 3-phosphoshikimate 1-carboxyvinyltransferase: aroA (DK419_14335).
(7) 5-O-(1-Carboxyvinyl)-3-phosphoshikimate => Chorismate. 5-O-(1-Carboxyvinyl)-3-phosphoshikimate <=> Chorismate + Orthophosphate (R01714, EC 4.2.3.5). Catalysed by chorismate synthase: DK419_23465.

Reaction sequence 15 (genes listed for only part of it):
(1) Pyruvate => (R)-2-Methylmalate. Reaction R07399. No gene is listed for this step.
(2) (R)-2-Methylmalate => 2-Methylmaleate. (R)-2-Methylmalate <=> 2-Methylmaleate + H2O (R03896, EC 4.2.1.35). Catalysed by 3-isopropylmalate/(R)-2-methylmalate dehydratase large subunit: leuC (DK419_04465), DK419_06610, leuC (DK419_14355); 3-isopropylmalate/(R)-2-methylmalate dehydratase small subunit: leuD (DK419_07970), leuD (DK419_14350).
(3) 2-Methylmaleate => D-erythro-3-Methylmalate. 2-Methylmaleate + H2O <=> D-erythro-3-Methylmalate (R03898, EC 4.2.1.35). Catalysed by 3-isopropylmalate/(R)-2-methylmalate dehydratase large subunit: leuC, DK419_06610; 3-isopropylmalate/(R)-2-methylmalate dehydratase small subunit: leuD.
(4) D-erythro-3-Methylmalate => 2-Oxobutanoate. 2-Oxobutanoate + CO2 + NADH + H+ <=> D-erythro-3-Methylmalate + NAD+ (R00994, EC 1.1.1.85). Catalysed by 3-isopropylmalate dehydrogenase: leuB (DK419_21025).

Further reactions:
- N-Acetyl-L-citrulline => L-Citrulline. N-Acetyl-L-citrulline + H2O <=> Acetate + L-Citrulline (R09107, EC 3.5.1.16). Catalysed by acetylornithine deacetylase: argE, DK419_08055.
- L-Threonine => 2-Oxobutanoate. L-Threonine <=> 2-Oxobutanoate + Ammonia (R00996, EC 4.3.1.19). Catalysed by threonine dehydratase: DK419_10355, ilvA (DK419_11720).
- L-Methionine => S-Adenosyl-L-methionine. Orthophosphate + Diphosphate + S-Adenosyl-L-methionine <=> ATP + L-Methionine + H2O (R00177, EC 2.5.1.6). Catalysed by S-adenosylmethionine synthetase: DK419_01025.
- L-Arginine => L-Ornithine + Urea. L-Arginine + H2O <=> L-Ornithine + Urea (R00551, EC 3.5.3.1). Catalysed by arginase: rocF (DK419_24155).
- O-Phospho-L-homoserine => L-Threonine. O-Phospho-L-homoserine + H2O <=> L-Threonine + Orthophosphate (R01466, EC 4.2.3.1). Catalysed by threonine synthase: DK419_08100.
- D-Fructose 1,6-bisphosphate <=> D-Glyceraldehyde 3-phosphate. D-Fructose 1,6-bisphosphate <=> Glycerone phosphate + D-Glyceraldehyde 3-phosphate (R01068, EC 4.1.2.13). Catalysed by fructose-bisphosphate aldolase, class II: DK419_10580.
- Prephenate => Phenylpyruvate. Prephenate <=> Phenylpyruvate + H2O + CO2 (R01373, EC 4.2.1.51, 4.2.1.91). Catalysed by cyclohexadienyl dehydratase: DK419_13885, DK419_14760; prephenate dehydratase: DK419_12500.
- Phenylpyruvate => L-Phenylalanine. L-Phenylalanine + 2-Oxoglutarate <=> Phenylpyruvate + L-Glutamate (R00694, EC 2.6.1.1, 2.6.1.9). Catalysed by aspartate aminotransferase: DK419_27860; histidinol-phosphate aminotransferase: DK419_22205.
- Prephenate => 3-(4-Hydroxyphenyl)pyruvate. Prephenate + NAD+ <=> 3-(4-Hydroxyphenyl)pyruvate + CO2 + NADH + H+ (R01728, EC 1.3.1.12). Catalysed by cyclohexadieny/prephenate dehydrogenase: DK419_22200; prephenate dehydrogenase: DK419_17270.
- 3-(4-Hydroxyphenyl)pyruvate => L-Tyrosine. L-Tyrosine + 2-Oxoglutarate <=> 3-(4-Hydroxyphenyl)pyruvate + L-Glutamate (R00734, EC 2.6.1.1, 2.6.1.9). Catalysed by aspartate aminotransferase: DK419_27860; histidinol-phosphate aminotransferase: DK419_22205.
- L-Arogenate => L-Tyrosine. L-Arogenate + NAD+ <=> L-Tyrosine + CO2 + NADH + H+ (R00732, EC 1.3.1.43). Catalysed by cyclohexadieny/prephenate dehydrogenase: DK419_22200.
- L-Arogenate => L-Phenylalanine. L-Arogenate <=> L-Phenylalanine + H2O + CO2 (R00691, EC 4.2.1.51, 4.2.1.91). Catalysed by cyclohexadienyl dehydratase: DK419_13885, DK419_14760; prephenate dehydratase: DK419_12500.
- D-Ribose 5-phosphate => 5-Phospho-alpha-D-ribose 1-diphosphate. ATP + D-Ribose 5-phosphate <=> AMP + 5-Phospho-alpha-D-ribose 1-diphosphate (R01049, EC 2.7.6.1). Catalysed by ribose-phosphate pyrophosphokinase: DK419_16180.
- 3-Methyl-2-oxobutanoic acid => alpha-Isopropylmalate. alpha-Isopropylmalate + CoA <=> Acetyl-CoA + 3-Methyl-2-oxobutanoic acid + H2O (R01213, EC 2.3.3.13). Catalysed by 2-isopropylmalate synthase: DK419_02095.
- alpha-Isopropylmalate => (2R,3S)-3-Isopropylmalate. (2R,3S)-3-Isopropylmalate <=> alpha-Isopropylmalate (R10170, EC 4.2.1.33). Catalysed by 3-isopropylmalate/(R)-2-methylmalate dehydratase large subunit: leuC, DK419_06610; 3-isopropylmalate/(R)-2-methylmalate dehydratase small subunit: leuD.
- (2R,3S)-3-Isopropylmalate => 4-Methyl-2-oxopentanoate. (2R,3S)-3-Isopropylmalate + NAD+ <=> 4-Methyl-2-oxopentanoate + CO2 + NADH + H+ (R10052, EC 1.1.1.85). Catalysed by 3-isopropylmalate dehydrogenase: leuB.
- L-Aspartate <=> Oxaloacetate. L-Aspartate + 2-Oxoglutarate <=> Oxaloacetate + L-Glutamate (R00355, EC 2.6.1.1). Catalysed by aspartate aminotransferase: DK419_27860.
- L-Glutamate => L-Glutamine. ATP + L-Glutamate + Ammonia <=> ADP + Orthophosphate + L-Glutamine (R00253, EC 6.3.1.2). Catalysed by glutamine synthetase: DK419_03965, glnA (DK419_22310).
- L-Glutamine => L-Glutamate. 2 L-Glutamate + NADP+ <=> L-Glutamine + 2-Oxoglutarate + NADPH + H+ (R00114, EC 1.4.1.13). Catalysed by glutamate synthase (NADPH) large chain: DK419_05330; glutamate synthase (NADPH) small chain: gltD (DK419_05340).
- L-Threonine <=> Glycine. L-Threonine <=> Glycine + Acetaldehyde (R00751, EC 4.1.2.48). Catalysed by threonine aldolase: DK419_05325.
- Glycine <=> L-Serine. 5,10-Methylenetetrahydrofolate + Glycine + H2O <=> Tetrahydrofolate + L-Serine (R00945, EC 2.1.2.1). Catalysed by glycine hydroxymethyltransferase: glyA (DK419_11490), glyA (DK419_22120).
- L-Serine => Pyruvate. L-Serine <=> Pyruvate + Ammonia (R00220, EC 4.3.1.17, 4.3.1.19). Catalysed by L-serine dehydratase: DK419_22075; threonine dehydratase: DK419_10355, ilvA.
- L-Ornithine => L-Proline. L-Ornithine <=> L-Proline + Ammonia (R00671, EC 4.3.1.12). Catalysed by ornithine cyclodeaminase: DK419_24160.
- (S)-1-Pyrroline-5-carboxylate => L-Proline. L-Proline + NAD+ <=> (S)-1-Pyrroline-5-carboxylate + NADH + H+ (R01248, EC 1.5.1.2). Catalysed by pyrroline-5-carboxylate reductase: DK419_21740.
- O-Phospho-L-serine => L-Cysteine. O-Phospho-L-serine + Hydrogen sulfide <=> L-Cysteine + Orthophosphate (R07274, EC 2.5.1.47). Catalysed by cysteine synthase: cysK, DK419_19610.
- L-Histidinol => L-Histidine. L-Histidinol + 2 NAD+ + H2O <=> L-Histidine + 2 NADH + 2 H+ (R01158, EC 1.1.1.23). Catalysed by histidinol dehydrogenase: hisD.
- L-Leucine <=> 4-Methyl-2-oxopentanoate. L-Leucine + 2-Oxoglutarate <=> 4-Methyl-2-oxopentanoate + L-Glutamate (R01090, EC 2.6.1.42). Catalysed by branched-chain amino acid aminotransferase: DK419_03975, DK419_21250, DK419_26790.

This pathway is Biosynthesis of amino acids - Methylobacterium terrae.
KEGG pathway mtea01230
Class: Pathway map

This map presents a modular architecture of the biosynthesis pathways of twenty amino acids, which may be viewed as consisting of the core part and its extensions. The core part is the KEGG module for conversion of three-carbon compounds from glyceraldehyde-3P to pyruvate, together with the pathways around serine and glycine. This KEGG module is the most conserved one in the KEGG MODULE database and is found in almost all the completely sequenced genomes. The extensions are the pathways containing the reaction modules RM001, RM033, RM032, and RM002 for biosynthesis of branched-chain amino acids (left) and basic amino acids (bottom), and the pathways for biosynthesis of histidine and aromatic amino acids (top right). It is interesting to note that the so-called essential amino acids that cannot be synthesized in human and other organisms generally appear in these extensions. Furthermore, the bottom extension of basic amino acids appears to be most divergent containing multiple pathways for lysine biosynthesis and multiple gene sets for arginine biosynthesis.

Modules complete in this genome:
- Valine/isoleucine biosynthesis, pyruvate => valine / 2-oxobutanoate => isoleucine (M00019)
- Serine biosynthesis, glycerate-3P => serine (M00020)
- Cysteine biosynthesis, serine => cysteine (M00021)
- Tryptophan biosynthesis, chorismate => tryptophan (M00023)
- Histidine biosynthesis, PRPP => histidine (M00026)
- Ornithine biosynthesis, glutamate => ornithine (M00028)
- Citrate cycle, first carbon oxidation, oxaloacetate => 2-oxoglutarate (M00010)
- Glycolysis, core module involving three-carbon compounds (M00002)
- PRPP biosynthesis, ribose-5P => PRPP (M00005)
- Pentose phosphate pathway, non-oxidative phase, fructose-6P => ribose-5P (M00007)
- Proline biosynthesis, glutamate => proline (M00015)
- Lysine biosynthesis, succinyl-DAP pathway, aspartate => lysine (M00016)
- Methionine biosynthesis, aspartate => homoserine => methionine (M00017)
- Threonine biosynthesis, aspartate => homoserine => threonine (M00018)
- Isoleucine biosynthesis, threonine => 2-oxobutanoate => isoleucine (M00570)
- Leucine biosynthesis, 2-oxoisovalerate => 2-oxoisocaproate (M00432)
- Arginine biosynthesis, ornithine => arginine (M00844)
